Glutathione metabolism - Rhizobium sp. SL42
KEGG pathway rhiu00480
Organism: Rhizobium sp. SL42 (Prokaryotes > Bacteria > Alphaproteobacteria > Rhizobium)
The steps and any description are KEGG's general ones. This genome's genes are matched to them by orthology.
Only part of this genome's gene assignments is listed here.
Class: Metabolism > Metabolism of other amino acids

Reactions
  gamma-L-Glutamyl-L-cysteine => Glutathione. ATP + gamma-L-Glutamyl-L-cysteine + Glycine <=> ADP + Orthophosphate + Glutathione (R00497, EC 6.3.2.3). Catalysed by glutathione synthase: gshB (IM739_04640).
  NADPH + Glutathione disulfide => NADP+ + Glutathione. 2 Glutathione + NADP+ <=> Glutathione disulfide + NADPH + H+ (R00115, EC 1.8.1.7). Catalysed by glutathione reductase (NADPH): gor (IM739_14115).
  NADP+ => NADPH. Isocitrate + NADP+ <=> 2-Oxoglutarate + CO2 + NADPH + H+ (R00267, EC 1.1.1.42). Catalysed by isocitrate dehydrogenase: IM739_13910.
  NADP+ => NADPH. 6-Phospho-D-gluconate + NADP+ <=> D-Ribulose 5-phosphate + CO2 + NADPH + H+ (R01528, EC 1.1.1.44). Catalysed by 6-phosphogluconate dehydrogenase: gndA (IM739_13265), gndA (IM739_15215).
  NADP+ => NADPH. beta-D-Glucose 6-phosphate + NADP+ <=> D-Glucono-1,5-lactone 6-phosphate + NADPH + H+ (R02736, EC 1.1.1.363, 1.1.1.49). Catalysed by glucose-6-phosphate 1-dehydrogenase: zwf (IM739_06500).
